A KEGG organism pathway
Organism: Leptonychotes weddellii (Weddell seal) (Eukaryotes > Animals > Mammals > Carnivora) (part 11 of 13)
Genes are placed on KEGG's reference pathway by orthology. The organism may not use every step.

Further reactions
* Lactosylceramide sulfate <=> Gangliotriaosylceramide-II3 sulfate. UDP-N-acetyl-D-galactosamine + Lactosylceramide sulfate <=> UDP + Gangliotriaosylceramide-II3 sulfate (R12962, EC 2.4.1.92). Catalysed by (N-Acetylneuraminyl)-galactosylglucosylceramide N-acetylgalactosaminyltransferase: B4GALNT1.
* Lactosylceramide sulfate <=> Gangliotriaosylceramide-II3 sulfate. Gangliotriaosylceramide-II3 sulfate + H2O <=> Lactosylceramide sulfate + N-Acetyl-D-galactosamine (R12963, EC 3.2.1.52). Catalysed by hexosaminidase: HEXB, HEXA.
* Lactosylceramide <=> Lactosylceramide sulfate. Lactosylceramide sulfate + H2O <=> Lactosylceramide + Sulfate (R12961, EC 3.1.6.8). Catalysed by arylsulfatase A: ARSA.
* Glutathione <=> Cys-Gly. Glutathione + H2O <=> Cys-Gly + L-Glutamate (R00494, EC 3.4.19.13). Catalysed by gamma-glutamyltranspeptidase / glutathione hydrolase: GGT7 (102740134), GGT6 (102748804); gamma-glutamyltranspeptidase / glutathione hydrolase / leukotriene-C4 hydrolase: GGT5 (102741727), GGT1 (102742024).
* Cys-Gly <=> Glycine + L-Cysteine. Cys-Gly + H2O <=> L-Cysteine + Glycine (R00899, EC 3.4.11.2). Catalysed by aminopeptidase N: ANPEP (102731693).
* Glutathione <=> (5-L-Glutamyl)-L-amino acid. Glutathione + L-Amino acid <=> Cys-Gly + (5-L-Glutamyl)-L-amino acid (R01262, EC 2.3.2.2). Catalysed by gamma-glutamyltranspeptidase / glutathione hydrolase: GGT7, GGT6; gamma-glutamyltranspeptidase / glutathione hydrolase / leukotriene-C4 hydrolase: GGT5, GGT1.
* (5-L-Glutamyl)-L-amino acid <=> 5-Oxoproline. (5-L-Glutamyl)-L-amino acid <=> 5-Oxoproline + L-Amino acid (R03749, EC 4.3.2.9). Catalysed by gamma-glutamylcyclotransferase: GGCT.
* Glutathione <=> R-S-Glutathione. RX + Glutathione <=> Halide + R-S-Glutathione (R03522, EC 2.5.1.18). Catalysed by glutathione S-transferase: GSTO1 (102727644), GSTO2 (102728154), MGST3 (102729366), MGST2 (102732203), 102737431, 102737731, 102739149, 102739441, 102739750, GSTA4 (102740040), MGST1 (102740495), 102740522, 102740820, GSTM3 (102747501), 102747986; prostaglandin-H2 D-isomerase / glutathione transferase: HPGDS (102750153); glutathione S-transferase kappa 1: GSTK1 (102740258); glutathione S-transferase P: 102730785, 102736804; glutathione transferase: LANCL1 (102728107).
* R-S-Glutathione <=> R-S-Cysteinylglycine. R-S-Glutathione + H2O <=> R-S-Cysteinylglycine + L-Glutamate (R03916, EC 2.3.2.2). Catalysed by gamma-glutamyltranspeptidase / glutathione hydrolase: GGT7, GGT6; gamma-glutamyltranspeptidase / glutathione hydrolase / leukotriene-C4 hydrolase: GGT5, GGT1.
* R-S-Cysteinylglycine <=> S-Substituted L-cysteine. R-S-Cysteinylglycine + H2O <=> S-Substituted L-cysteine + Glycine (R04951, EC 3.4.11.2). Catalysed by aminopeptidase N: ANPEP.
* S-Substituted L-cysteine <=> S-Substituted N-acetyl-L-cysteine. Acetyl-CoA + S-Substituted L-cysteine <=> CoA + S-Substituted N-acetyl-L-cysteine (R04950, EC 2.3.1.80). Catalysed by N-acetyltransferase 8: NAT8 (102725855).
* Glutathione disulfide <=> Glutathione. 2 Glutathione + NADP+ <=> Glutathione disulfide + NADPH + H+ (R00115, EC 1.8.1.7). Catalysed by glutathione reductase (NADPH): GSR (102742065).
* Glutathione <=> 5-Oxoproline + Cys-Gly. Glutathione <=> Cys-Gly + 5-Oxoproline (R11861, EC 4.3.2.7). Catalysed by glutathione-specific gamma-glutamylcyclotransferase: CHAC2 (102733820), CHAC1 (102742166).
* Glutathione disulfide <=> Glutathione. Hydrogen peroxide + 2 Glutathione <=> Glutathione disulfide + 2 H2O (R00274, EC 1.11.1.9). Catalysed by glutathione peroxidase: GPX6 (102726902), GPX3 (102727115), GPX7 (102729009), GPX2 (102738407), GPX1 (102738868), GPX8 (102748954), GPX5 (102750448).
* Glutathione disulfide <=> Glutathione. Insulin + 2 Glutathione <=> Reduced insulin + Glutathione disulfide (R02824, EC 1.8.4.2). Catalysed by protein-disulfide reductase (glutathione): TXNDC12 (102750023).
* Glutathione disulfide <=> Glutathione. Lipid hydroperoxide + 2 Glutathione <=> Lipid + Glutathione disulfide + 2 H2O (R03167, EC 1.11.1.12). Catalysed by phospholipid-hydroperoxide glutathione peroxidase: GPX4 (102731580).
* Glutathione disulfide <=> Glutathione. Protein dithiol + Glutathione disulfide <=> Protein disulfide + 2 Glutathione (R03915, EC 1.8.4.2). Catalysed by protein-disulfide reductase (glutathione): TXNDC12.
* Glutathione disulfide <=> Glutathione. 2 Glutathione + ROOH <=> Glutathione disulfide + H2O + ROH (R12578, EC 1.11.1.27). Catalysed by peroxiredoxin 6: PRDX6.
* Lc4Cer <=> 3'-isoLM1. CMP-N-acetylneuraminate + Lc4Cer <=> CMP + 3'-isoLM1 (R06153, EC 2.4.3.6). Catalysed by N-acetyllactosaminide alpha-2,3-sialyltransferase (sialyltransferase 6): ST3GAL3 (102727691); beta-galactoside alpha-2,3-sialyltransferase (sialyltransferase 4C): ST3GAL4 (102735740).
* Lc4Cer <=> IV2Fuc-Lc4Cer. GDP-L-fucose + Lc4Cer <=> GDP + IV2Fuc-Lc4Cer (R06156, EC 2.4.1.69). Catalysed by galactoside 2-L-fucosyltransferase 1/2: FUT1 (102727872), 102728175, 102747703.
* IV2Fuc-Lc4Cer <=> Type IB glycolipid. UDP-D-galactose + IV2Fuc-Lc4Cer <=> UDP + Type IB glycolipid (R06168, EC 2.4.1.37). Catalysed by histo-blood group ABO system transferase: 102731903.
* Lc4Cer <=> (Gal)3 (Glc)1 (GlcNAc)1 (Cer)1. UDP-D-galactose + Lc4Cer <=> UDP + G00038 (R06169, EC 2.4.1.87). Catalysed by N-acetyllactosaminide 3-alpha-galactosyltransferase: GGTA1 (102730250).
* (Gal)3 (Glc)1 (GlcNAc)1 (Cer)1 <=> Type IB glycolipid. GDP-L-fucose + G00038 <=> GDP + Type IB glycolipid (R06170, EC 2.4.1.69). Catalysed by galactoside 2-L-fucosyltransferase 1/2: FUT1, 102728175, 102747703.
* Paragloboside <=> nLc5Cer. UDP-N-acetyl-D-glucosamine + Paragloboside <=> UDP + nLc5Cer (R05975, EC 2.4.1.149). Catalysed by N-acetyllactosaminide beta-1,3-N-acetylglucosaminyltransferase: B3GNT2 (102742777); beta-1,3-N-acetylglucosaminyltransferase 3: B3GNT3 (102728088); beta-1,3-N-acetylglucosaminyltransferase 4: B3GNT4 (102727736).
* nLc5Cer <=> nLc6Cer. UDP-D-galactose + nLc5Cer <=> UDP + nLc6Cer (R06033, EC 2.4.1.-). Catalysed by beta-1,4-galactosyltransferase 1: B4GALT1, 102727946; beta-1,4-galactosyltransferase 3: B4GALT3; beta-1,4-galactosyltransferase 4: B4GALT4.
* nLc6Cer <=> (Gal)3 (Glc)1 (GlcNAc)3 (Cer)1. UDP-N-acetyl-D-glucosamine + nLc6Cer <=> UDP + G00077 (R06189, EC 2.4.1.150). Catalysed by N-acetyllactosaminide beta-1,6-N-acetylglucosaminyltransferase: GCNT2 (102727112), 102728644.
* Paragloboside <=> IV3Gala-nLc4-Cer. UDP-D-galactose + Paragloboside <=> UDP + IV3Gala-nLc4-Cer (R05978, EC 2.4.1.87). Catalysed by N-acetyllactosaminide 3-alpha-galactosyltransferase: GGTA1.
* IV3Gala-nLc4-Cer <=> Type II B antigen. GDP-L-fucose + IV3Gala-nLc4-Cer <=> GDP + Type II B antigen (R06027, EC 2.4.1.-). Catalysed by galactoside 2-L-fucosyltransferase 1/2: FUT1, 102728175, 102747703.
* Paragloboside <=> IV2Fuc-nLc4Cer. GDP-L-fucose + Paragloboside <=> GDP + IV2Fuc-nLc4Cer (R06024, EC 2.4.1.69). Catalysed by galactoside 2-L-fucosyltransferase 1/2: FUT1, 102728175, 102747703.
* IV2Fuc-nLc4Cer <=> Type II B antigen. UDP-D-galactose + IV2Fuc-nLc4Cer <=> UDP + Type II B antigen (R06029, EC 2.4.1.37). Catalysed by histo-blood group ABO system transferase: 102731903.
* IV2Fuc-nLc4Cer <=> III3,IV2Fuc-nLc4Cer. GDP-L-fucose + IV2Fuc-nLc4Cer <=> GDP + III3,IV2Fuc-nLc4Cer (R06095, EC 2.4.1.152, 2.4.1.-). Catalysed by 4-galactosyl-N-acetylglucosaminide 3-alpha-L-fucosyltransferase: FUT9 (102744366); galactoside alpha-1,3-fucosyltransferase 4: FUT4 (102732303).
* Paragloboside <=> III3Fuc-nLc4Cer. GDP-L-fucose + Paragloboside <=> GDP + III3Fuc-nLc4Cer (R06025, EC 2.4.1.152, 2.4.1.-). Catalysed by 4-galactosyl-N-acetylglucosaminide 3-alpha-L-fucosyltransferase: FUT9; galactoside alpha-1,3-fucosyltransferase 4: FUT4.
* Paragloboside <=> IV4Gala-nLc4-Cer. UDP-D-galactose + Paragloboside <=> UDP + IV4Gala-nLc4-Cer (R11375, EC 2.4.1.228). Catalysed by lactosylceramide 4-alpha-galactosyltransferase: A4GALT.
* Paragloboside <=> PX2. UDP-N-acetyl-D-galactosamine + Paragloboside <=> UDP + PX2 (R11378, EC 2.4.1.79). Catalysed by galactosylgalactosylglucosylceramide beta-D-acetylgalactosaminyltransferase: B3GALNT1.
* L-Fucose <=> L-Fucono-1,5-lactone. L-Fucose + NAD+ <=> L-Fucono-1,5-lactone + NADH + H+ (R08926, EC 1.1.1.122). Catalysed by D-threo-aldose 1-dehydrogenase: HSD17B14.
* Dolichyl diphosphate <=> Dolichyl phosphate. Dolichyl diphosphate + H2O <=> Dolichyl phosphate + Orthophosphate (R01004, EC 3.6.1.43). Catalysed by dolichyldiphosphatase: DOLPP1 (102744090).
* Pyridoxal <=> Pyridoxal phosphate. Pyridoxal phosphate + H2O <=> Pyridoxal + Orthophosphate (R00173, EC 3.1.3.74). Catalysed by pyridoxal phosphatase: PDXP; pyridoxal phosphate phosphatase PHOSPHO2: PHOSPHO2.
* P1,P3-Bis(5'-adenosyl) triphosphate <=> ADP. P1,P3-Bis(5'-adenosyl) triphosphate + H2O <=> ADP + AMP (R00187, EC 3.6.1.29). Catalysed by bis(5'-adenosyl)-triphosphatase: FHIT (102740715); ectonucleotide pyrophosphatase/phosphodiesterase family member 4: ENPP4 (102735746).
* 4-Hydroxy-2-oxoglutarate <=> Glyoxylate. 4-Hydroxy-2-oxoglutarate <=> Pyruvate + Glyoxylate (R00470, EC 4.1.3.16). Catalysed by 4-hydroxy-2-oxoglutarate aldolase: HOGA1.
* L-Asparagine <=> L-Aspartate. L-Asparagine + H2O <=> L-Aspartate + Ammonia (R00485, EC 3.5.1.1). Catalysed by L-asparaginase / beta-aspartyl-peptidase: ASRGL1 (102728497).
* L-Asparagine <=> L-Aspartate. ATP + L-Aspartate + L-Glutamine + H2O <=> AMP + Diphosphate + L-Asparagine + L-Glutamate (R00578, EC 6.3.5.4). Catalysed by asparagine synthase (glutamine-hydrolysing): ASNS (102738608).
* ITP <=> IDP. ITP + H2O <=> IDP + Orthophosphate (R00719, EC 3.6.1.5). Catalysed by apyrase: ENTPD3, ENTPD8, ENTPD1.
* IDP <=> IMP. IDP + H2O <=> IMP + Orthophosphate (R00961, EC 3.6.1.5, 3.6.1.6, 3.6.1.64). Catalysed by apyrase: ENTPD3, ENTPD8, ENTPD1; ectonucleoside triphosphate diphosphohydrolase 5/6: ENTPD5, ENTPD6; ectonucleoside triphosphate diphosphohydrolase 4: ENTPD4; U8 snoRNA-decapping enzyme: NUDT16 (102731916).
* ITP <=> IMP. ITP + H2O <=> IMP + Diphosphate (R00720, EC 3.6.1.66). Catalysed by XTP/dITP diphosphohydrolase: ITPA.
* ITP <=> IDP. ATP + IDP <=> ADP + ITP (R00722, EC 2.7.4.6). Catalysed by nucleoside-diphosphate kinase: NME7, NME4, NME3, 102735193, NME6; adenylate/nucleoside-diphosphate kinase: AK9.
* Ethanol <=> Acetaldehyde. Ethanol + NADP+ <=> Acetaldehyde + NADPH + H+ (R00746, EC 1.1.1.2). Catalysed by alcohol dehydrogenase (NADP+): AKR1A1.
* Ethanol <=> Acetaldehyde. Ethanol + NAD+ <=> Acetaldehyde + NADH + H+ (R00754, EC 1.1.1.1). Catalysed by S-(hydroxymethyl)glutathione dehydrogenase / alcohol dehydrogenase: ADH5; alcohol dehydrogenase 1/7: 102729066; alcohol dehydrogenase 6: 102729666; alcohol dehydrogenase 4: ADH4.
* D-Sorbitol <=> D-Fructose. D-Sorbitol + NAD+ <=> D-Fructose + NADH + H+ (R00875, EC 1.1.1.14). Catalysed by L-iditol 2-dehydrogenase: SORD.
* P1,P4-Bis(5'-uridyl) tetraphosphate <=> UTP. P1,P4-Bis(5'-uridyl) tetraphosphate + H2O <=> UTP + UMP (R00969, EC 3.6.1.17). Catalysed by bis(5'-nucleosidyl)-tetraphosphatase: NUDT2.
* Dolichyl phosphate D-mannose <=> GDP-mannose + Dolichyl phosphate. GDP-mannose + Dolichyl phosphate <=> GDP + Dolichyl phosphate D-mannose (R01009, EC 2.4.1.83). Catalysed by dolichol-phosphate mannosyltransferase: DPM1 (102725936); dolichol phosphate-mannose biosynthesis regulatory protein: DPM2; dolichol-phosphate mannosyltransferase subunit 3: DPM3 (102734570).
* D-Ribose <=> D-Ribose 5-phosphate. ATP + D-Ribose <=> ADP + D-Ribose 5-phosphate (R01051, EC 2.7.1.15). Catalysed by ribokinase: RBKS (102730186), 102750269.
* ADP-ribose <=> D-Ribose 5-phosphate. ADP-ribose + H2O <=> AMP + D-Ribose 5-phosphate (R01054, EC 3.6.1.13, 3.6.1.53). Catalysed by manganese-dependent ADP-ribose/CDP-alcohol diphosphatase: ADPRM (102728358); ADP-ribose diphosphatase / 8-oxo-dGDP phosphatase / ADP-D-ribose pyrophosphorylase: NUDT5 (102735906); ADP-ribose diphosphatase: NUDT9 (102744984).
* Histamine <=> L-Histidine. L-Histidine <=> Histamine + CO2 (R01167, EC 4.1.1.22). Catalysed by histidine decarboxylase: HDC (102749485).
* P1,P4-Bis(5'-guanosyl) tetraphosphate <=> GTP. P1,P4-Bis(5'-guanosyl) tetraphosphate + H2O <=> GTP + GMP (R01232, EC 3.6.1.17). Catalysed by bis(5'-nucleosidyl)-tetraphosphatase: NUDT2.
* Acyl-[acyl-carrier protein] <=> trans-2,3-Dehydroacyl-[acyl-carrier protein]. Acyl-[acyl-carrier protein] + NADP+ <=> trans-2,3-Dehydroacyl-[acyl-carrier protein] + NADPH + H+ (R01404, EC 1.3.1.-). Catalysed by fatty acid synthase, animal type: FASN; mitochondrial enoyl-[acyl-carrier protein] reductase / trans-2-enoyl-CoA reductase: MECR.
* D-Xylose <=> D-Xylonolactone. D-Xylose + NADP+ <=> D-Xylonolactone + NADPH + H+ (R01430, EC 1.1.1.179). Catalysed by dihydrodiol dehydrogenase / D-xylose 1-dehydrogenase (NADP): DHDH (102751176).
* D-Xylose <=> Xylitol. Xylitol + NADP+ <=> D-Xylose + NADPH + H+ (R01431, EC 1.1.1.21). Catalysed by aldehyde reductase: AKR1B1.
* Cob(I)alamin <=> Cobamide coenzyme. ATP + Cob(I)alamin <=> Triphosphate + Cobamide coenzyme (R01492, EC 2.5.1.17). Catalysed by cob(I)alamin adenosyltransferase: MMAB.
* Deoxycytidine <=> dCMP. dCMP + H2O <=> Deoxycytidine + Orthophosphate (R01664, EC 3.1.3.5, 3.1.3.89). Catalysed by 5'-nucleotidase: NT5C1A, NT5C2, NT5C, NT5C1B, NT5DC4, NT5M; 5'-deoxynucleotidase: HDDC2; 5'-nucleotidase: NT5E.
* Deoxycytidine <=> dCMP. ATP + Deoxycytidine <=> ADP + dCMP (R01666, EC 2.7.1.74). Catalysed by deoxycitidine/deoxyadenosine/deoxyguanosine kinase: DCK.
* Butanoic acid <=> Butanoyl-CoA. ATP + Butanoic acid + CoA <=> AMP + Diphosphate + Butanoyl-CoA (R01176, EC 6.2.1.2). Catalysed by medium-chain acyl-CoA synthetase: ACSM2B (102747419), ACSM5 (102747706), ACSM3 (102747810), ACSM1 (102748291).
* Pyridoxal <=> 4-Pyridoxate. Pyridoxal + Oxygen + H2O <=> 4-Pyridoxate + Hydrogen peroxide (R01709, EC 1.2.3.1). Catalysed by aldehyde oxidase: 102743641, 102743959, 102744773.
* Pyridoxal <=> Pyridoxamine. Pyridoxamine + H2O + Oxygen <=> Pyridoxal + Ammonia + Hydrogen peroxide (R01710, EC 1.4.3.5). Catalysed by pyridoxamine 5'-phosphate oxidase: PNPO.
* Pyridoxal <=> Pyridoxine. Pyridoxine + Oxygen <=> Pyridoxal + Hydrogen peroxide (R01711, EC 1.4.3.5). Catalysed by pyridoxamine 5'-phosphate oxidase: PNPO.
* (R)-S-Lactoylglutathione <=> (R)-Lactate. (R)-S-Lactoylglutathione + H2O <=> Glutathione + (R)-Lactate (R01736, EC 3.1.2.6). Catalysed by hydroxyacylglutathione hydrolase: 102729833, HAGH (102732496).
* D-Sorbitol <=> alpha-D-Glucose. D-Sorbitol + NADP+ <=> alpha-D-Glucose + NADPH + H+ (R01787, EC 1.1.1.21). Catalysed by aldehyde reductase: AKR1B1.
* Sedoheptulose <=> Sedoheptulose 7-phosphate. ATP + Sedoheptulose <=> ADP + Sedoheptulose 7-phosphate (R01844, EC 2.7.1.14). Catalysed by sedoheptulokinase: SHPK (102744884).
* D-Glucosamine <=> D-Glucosamine 6-phosphate. ATP + D-Glucosamine <=> ADP + D-Glucosamine 6-phosphate (R01961, EC 2.7.1.1). Catalysed by hexokinase: 102735387, HKDC1, HK1, HK3.
* Histamine <=> Imidazole-4-acetaldehyde. Histamine + Oxygen + H2O <=> Imidazole-4-acetaldehyde + Ammonia + Hydrogen peroxide (R02150, EC 1.4.3.22). Catalysed by diamine oxidase: AOC1.
* Imidazole-4-acetaldehyde <=> Imidazole-4-acetate. Imidazole-4-acetaldehyde + NAD+ + H2O <=> Imidazole-4-acetate + NADH + H+ (R04065, EC 1.2.1.3). Catalysed by aldehyde dehydrogenase (NAD+): ALDH1B1, ALDH16A1, 102740079, ALDH2, ALDH3A2; aldehyde dehydrogenase family 9 member A1: ALDH9A1; aldehyde dehydrogenase family 7 member A1: ALDH7A1.
* Histamine <=> N-Methylhistamine. S-Adenosyl-L-methionine + Histamine <=> S-Adenosyl-L-homocysteine + N-Methylhistamine (R02155, EC 2.1.1.8). Catalysed by histamine N-methyltransferase: HNMT (102733782).
* N-Methylhistamine <=> Methylimidazole acetaldehyde. N-Methylhistamine + H2O + Oxygen <=> Methylimidazole acetaldehyde + Ammonia + Hydrogen peroxide (R04674, EC 1.4.3.22, 1.4.3.4). Catalysed by monoamine oxidase: MAOB, 102745568; diamine oxidase: AOC1.
* Methylimidazole acetaldehyde <=> Methylimidazoleacetic acid. Methylimidazole acetaldehyde + NAD+ + H2O <=> Methylimidazoleacetic acid + NADH + H+ (R04996, EC 1.2.1.5). Catalysed by aldehyde dehydrogenase (NAD(P)+): ALDH3B1, ALDH3A1.
* 5alpha-Pregnane-3,20-dione <=> Progesterone. 5alpha-Pregnane-3,20-dione + NADP+ <=> Progesterone + NADPH + H+ (R02208, EC 1.3.1.22). Catalysed by 3-oxo-5-alpha-steroid 4-dehydrogenase 1: SRD5A1; 3-oxo-5-alpha-steroid 4-dehydrogenase 2: SRD5A2; 3-oxo-5-alpha-steroid 4-dehydrogenase 3 / polyprenol reductase: SRD5A3.
* Prostaglandin H2 <=> Prostaglandin G2. Prostaglandin H2 + Acceptor + H2O <=> Prostaglandin G2 + Reduced acceptor (R00073, EC 1.14.99.1). Catalysed by prostaglandin-endoperoxide synthase 1: PTGS1 (102727867), 102740198; prostaglandin-endoperoxide synthase 2: PTGS2 (102726761).
* Prostaglandin G2 <=> Arachidonate. Arachidonate + 2 Oxygen <=> Prostaglandin G2 (R01590, EC 1.14.99.1). Catalysed by prostaglandin-endoperoxide synthase 1: PTGS1, 102740198; prostaglandin-endoperoxide synthase 2: PTGS2.
* Arachidonate <=> Phosphatidylcholine. Phosphatidylcholine + H2O <=> 1-Acyl-sn-glycero-3-phosphocholine + Arachidonate (R01317, EC 3.1.1.4). Catalysed by secretory phospholipase A2: PLA2G1B, PLA2G12B, PLA2G2D, PLA2G2E, PLA2G3, PLA2G12A, PLA2G5, PLA2G2F, PLA2G2C, 102748012; phospholipase B1, membrane-associated: PLB1; cytosolic phospholipase A2: PLA2G4A, PLA2G4F, PLA2G4D, PLA2G4E; HRAS-like suppressor 3: PLAAT3.
* Arachidonate <=> 12(S)-HPETE. Arachidonate + Oxygen <=> 12(S)-HPETE (R01596, EC 1.13.11.31). Catalysed by arachidonate 12-lipoxygenase: ALOX12 (102750079).
* 12(S)-HPETE <=> Hepoxilin A3 (R07039, EC 5.4.4.7). Catalysed by hydroperoxy icosatetraenoate dehydratase/isomerase: ALOXE3 (102728543).
* 12(S)-HPETE <=> Hepoxilin B3 (R07040, EC 5.4.4.7). Catalysed by hydroperoxy icosatetraenoate dehydratase/isomerase: ALOXE3.
* Arachidonate <=> 12(R)-HPETE. Arachidonate + Oxygen <=> 12(R)-HPETE (R07038, EC 1.13.11.-). Catalysed by arachidonate 12-lipoxygenase (R-type): ALOX12B (102728235).
* Arachidonate <=> 14,15-EET. Arachidonate + Oxygen + NADPH + H+ <=> 14,15-EET + NADP+ + H2O (R07048, EC 1.14.14.1). Catalysed by cytochrome P450 family 2 subfamily C: 102741683, 102742186; cytochrome P450 family 2 subfamily J: CYP2J2 (102747983).
* Arachidonate <=> 11,12-EET. Arachidonate + Oxygen + NADPH + H+ <=> 11,12-EET + NADP+ + H2O (R07050, EC 1.14.14.1). Catalysed by cytochrome P450 family 2 subfamily C: 102741683, 102742186; cytochrome P450 family 2 subfamily J: CYP2J2; long-chain fatty acid omega-monooxygenase: 102736045.
* Arachidonate <=> 8,9-EET. Arachidonate + Oxygen + NADPH + H+ <=> 8,9-EET + NADP+ + H2O (R07051, EC 1.14.14.1). Catalysed by cytochrome P450 family 2 subfamily C: 102741683, 102742186; cytochrome P450 family 2 subfamily J: CYP2J2.
* Arachidonate <=> 5,6-EET. Arachidonate + Oxygen + NADPH + H+ <=> 5,6-EET + NADP+ + H2O (R07052, EC 1.14.14.1). Catalysed by cytochrome P450 family 2 subfamily C: 102741683, 102742186; cytochrome P450 family 2 subfamily J: CYP2J2.
* Arachidonate <=> 8(S)-HPETE. Arachidonate + Oxygen <=> 8(S)-HPETE (R07053, EC 1.13.11.-). Catalysed by arachidonate 15-lipoxygenase (second type) / 8-lipoxygenase (S-type): ALOX15B (102739995).
* Prostaglandin H2 <=> Prostaglandin I2 (R02267, EC 5.3.99.4). Catalysed by prostacyclin synthase: PTGIS (102726976).
* Prostaglandin D2 <=> Prostaglandin H2. Prostaglandin H2 <=> Prostaglandin D2 (R02266, EC 5.3.99.2). Catalysed by prostaglandin-H2 D-isomerase: PTGDS (102736858); prostaglandin-H2 D-isomerase / glutathione transferase: HPGDS.
* Thromboxane A2 <=> Prostaglandin H2. Prostaglandin H2 <=> Thromboxane A2 (R02268, EC 5.3.99.5). Catalysed by thromboxane-A synthase: TBXAS1 (102732077).
* Nicotinamide-beta-riboside <=> Nicotinamide. Nicotinamide-beta-riboside + Orthophosphate <=> Nicotinamide + alpha-D-Ribose 1-phosphate (R02294, EC 2.4.2.1). Catalysed by purine-nucleoside phosphorylase: PNP.
* Nicotinamide-beta-riboside <=> Nicotinamide D-ribonucleotide. Nicotinamide D-ribonucleotide + H2O <=> Nicotinamide-beta-riboside + Orthophosphate (R02323, EC 3.1.3.5). Catalysed by 5'-nucleotidase: NT5C1A, NT5C2, NT5C, NT5C1B, NT5DC4, NT5M; 5'-nucleotidase: NT5E.
* Nicotinamide D-ribonucleotide <=> NAD+. NAD+ + H2O <=> AMP + Nicotinamide D-ribonucleotide (R00103, EC 3.6.1.22, 3.6.1.9). Catalysed by ectonucleotide pyrophosphatase/phosphodiesterase family member 1/3: ENPP3, ENPP1; NAD+ diphosphatase: NUDT13, NUDT12.
* Nicotinamide D-ribonucleotide <=> NAD+. ATP + Nicotinamide D-ribonucleotide <=> Diphosphate + NAD+ (R00137, EC 2.7.7.1, 2.7.7.18). Catalysed by nicotinamide mononucleotide adenylyltransferase: NMNAT2, NMNAT3, NMNAT1.
* Nicotinamide D-ribonucleotide <=> Nicotinamide. Nicotinamide D-ribonucleotide + Diphosphate <=> Nicotinamide + 5-Phospho-alpha-D-ribose 1-diphosphate (R01271, EC 2.4.2.12). Catalysed by nicotinamide phosphoribosyltransferase: NAMPT (102743166).
* Nicotinamide-beta-riboside <=> Nicotinamide D-ribonucleotide. ATP + Nicotinamide-beta-riboside <=> ADP + Nicotinamide D-ribonucleotide (R02324, EC 2.7.1.22). Catalysed by nicotinamide/nicotinate riboside kinase: NMRK1.
* Bilirubin <=> Bilirubin beta-diglucuronide. 2 UDP-glucuronate + Bilirubin <=> 2 UDP + Bilirubin beta-diglucuronide (R02389, EC 2.4.1.17). Catalysed by glucuronosyltransferase: UGT2B4, UGT2A2, 102728008, 102743236, 102743548.
* Bilirubin <=> Biliverdin. Bilirubin + NAD+ <=> Biliverdin + NADH + H+ (R02391, EC 1.3.1.24). Catalysed by biliverdin reductase: BLVRA (102744280); biliverdin reductase / flavin reductase: BLVRB (102749984).
* Bilirubin <=> Biliverdin. Bilirubin + NADP+ <=> Biliverdin + NADPH + H+ (R02393, EC 1.3.1.24). Catalysed by biliverdin reductase: BLVRA; biliverdin reductase / flavin reductase: BLVRB.
* Cysteamine <=> Hypotaurine. Cysteamine + Oxygen <=> Hypotaurine (R02467, EC 1.13.11.19). Catalysed by cysteamine dioxygenase: ADO (102730952).
* Deoxycytidine <=> Deoxyuridine. Deoxycytidine + H2O <=> Deoxyuridine + Ammonia (R02485, EC 3.5.4.5). Catalysed by cytidine deaminase: CDA.
* Deoxyuridine <=> dUMP. ATP + Deoxyuridine <=> ADP + dUMP (R02099, EC 2.7.1.21). Catalysed by thymidine kinase: TK2, TK1.
* Deoxyuridine <=> dUMP. dUMP + H2O <=> Deoxyuridine + Orthophosphate (R02102, EC 3.1.3.5, 3.1.3.89). Catalysed by 5'-nucleotidase: NT5C1A, NT5C2, NT5C, NT5C1B, NT5DC4, NT5M; 5'-deoxynucleotidase: HDDC2; 5'-nucleotidase: NT5E.
* Deoxyuridine <=> Uracil. Deoxyuridine + Orthophosphate <=> Uracil + 2-Deoxy-D-ribose 1-phosphate (R02484, EC 2.4.2.3, 2.4.2.1). Catalysed by uridine phosphorylase: UPP1, 102744778; purine-nucleoside phosphorylase: PNP.
* (R)-Lactaldehyde <=> Methylglyoxal. (R)-Lactaldehyde + NAD+ <=> Methylglyoxal + NADH + H+ (R02527, EC 1.1.1.79). Catalysed by glyoxylate/hydroxypyruvate reductase: GRHPR.
* (R)-S-Lactoylglutathione <=> Methylglyoxal. (R)-S-Lactoylglutathione <=> Glutathione + Methylglyoxal (R02530, EC 4.4.1.5). Catalysed by lactoylglutathione lyase: GLO1 (102736686).
* Prostaglandin F2alpha <=> Prostaglandin E2. Prostaglandin F2alpha + NADP+ <=> Prostaglandin E2 + NADPH + H+ (R02581, EC 1.1.1.184, 1.1.1.189). Catalysed by carbonyl reductase 1: 102728673, 102729772; carbonyl reductase 2: 102742214; carbonyl reductase 3: 102744150.
* Prostaglandin E2 <=> Prostaglandin H2. Prostaglandin H2 <=> Prostaglandin E2 (R02265, EC 5.3.99.3). Catalysed by microsomal prostaglandin-E synthase 1: PTGES (102737043); cytosolic prostaglandin-E synthase: PTGES3 (102740836).
* N-Trimethyl-2-aminoethylphosphonate <=> CMP-N-trimethyl-2-aminoethylphosphonate. CTP + N-Trimethyl-2-aminoethylphosphonate <=> Diphosphate + CMP-N-trimethyl-2-aminoethylphosphonate (R02590, EC 2.7.7.15). Catalysed by choline-phosphate cytidylyltransferase: PCYT1A, PCYT1B.
* CMP-N-trimethyl-2-aminoethylphosphonate <=> Diacylglyceryl-N-trimethyl-2-aminoethylphosphonate. CMP-N-trimethyl-2-aminoethylphosphonate + 1,2-Diacyl-sn-glycerol <=> CMP + Diacylglyceryl-N-trimethyl-2-aminoethylphosphonate (R04922, EC 2.7.8.2). Catalysed by diacylglycerol cholinephosphotransferase: CHPT1; choline/ethanolamine phosphotransferase: CEPT1.
* beta-D-Fructose 2,6-bisphosphate <=> beta-D-Fructose 6-phosphate. beta-D-Fructose 2,6-bisphosphate + H2O <=> beta-D-Fructose 6-phosphate + Orthophosphate (R02731, EC 3.1.3.46). Catalysed by 6-phosphofructo-2-kinase / fructose-2,6-biphosphatase 3: PFKFB3 (102728119); fructose-2,6-bisphosphatase: TIGAR (102746954).
* beta-D-Fructose 6-phosphate <=> alpha-D-Glucose 6-phosphate. alpha-D-Glucose 6-phosphate <=> beta-D-Fructose 6-phosphate (R02740, EC 5.3.1.9). Catalysed by glucose-6-phosphate isomerase: 102739837, GPI.
* 2-Deoxy-D-ribose 1-phosphate <=> 2-Deoxy-D-ribose 5-phosphate (R02749, EC 5.4.2.7). Catalysed by phosphoglucomutase / phosphopentomutase: PGM2.
* 2-Deoxy-D-ribose 5-phosphate <=> D-Glyceraldehyde 3-phosphate. 2-Deoxy-D-ribose 5-phosphate <=> D-Glyceraldehyde 3-phosphate + Acetaldehyde (R01066, EC 4.1.2.4). Catalysed by deoxyribose-phosphate aldolase: 102735712, DERA (102741994).
* 2-Deoxy-D-ribose 5-phosphate <=> Deoxyribose. 2-Deoxy-D-ribose 5-phosphate + ADP <=> Deoxyribose + ATP (R02750, EC 2.7.1.15). Catalysed by ribokinase: RBKS, 102750269.
* 3-Oxoacyl-[acyl-carrier protein] <=> (3R)-3-Hydroxyacyl-[acyl-carrier protein]. (3R)-3-Hydroxyacyl-[acyl-carrier protein] + NADP+ <=> 3-Oxoacyl-[acyl-carrier protein] + NADPH + H+ (R02767, EC 1.1.1.-). Catalysed by carbonyl reductase 4 / 3-oxoacyl-[acyl-carrier protein] reductase beta subunit: CBR4.
* (3R)-3-Hydroxyacyl-[acyl-carrier protein] <=> trans-2,3-Dehydroacyl-[acyl-carrier protein]. (3R)-3-Hydroxyacyl-[acyl-carrier protein] <=> trans-2,3-Dehydroacyl-[acyl-carrier protein] + H2O (R10208, EC 4.2.1.-). Catalysed by 3-hydroxyacyl-thioester dehydratase, animal type: HTD2.
* P1,P4-Bis(5'-xanthosyl) tetraphosphate <=> XTP. P1,P4-Bis(5'-xanthosyl) tetraphosphate + H2O <=> XTP + Xanthosine 5'-phosphate (R02805, EC 3.6.1.17). Catalysed by bis(5'-nucleosidyl)-tetraphosphatase: NUDT2.
* XTP <=> Xanthosine 5'-phosphate. XTP + H2O <=> Xanthosine 5'-phosphate + Diphosphate (R02720, EC 3.6.1.66). Catalysed by XTP/dITP diphosphohydrolase: ITPA.
* 21-Deoxycortisol <=> Cortisol. 21-Deoxycortisol + [Reduced NADPH---hemoprotein reductase] + Oxygen <=> Cortisol + [Oxidized NADPH---hemoprotein reductase] + H2O (R02838, EC 1.14.14.16). Catalysed by steroid 21-monooxygenase: CYP21A2.
* 5-Hydroxyindoleacetaldehyde <=> Serotonin. Serotonin + H2O + Oxygen <=> 5-Hydroxyindoleacetaldehyde + Ammonia + Hydrogen peroxide (R02908, EC 1.4.3.4). Catalysed by monoamine oxidase: MAOB, 102745568.
* Pantetheine <=> Pantetheine 4'-phosphate. ATP + Pantetheine <=> ADP + Pantetheine 4'-phosphate (R02971, EC 2.7.1.33). Catalysed by type II pantothenate kinase: PANK2, PANK1, PANK3.
* Pantetheine <=> Pantothenate. Pantetheine + H2O <=> Pantothenate + Cysteamine (R02973, EC 3.5.1.92). Catalysed by pantetheine hydrolase: VNN1 (102742992).
* Leukotriene B4 <=> Leukotriene A4. Leukotriene A4 + H2O <=> Leukotriene B4 (R03057, EC 3.3.2.6). Catalysed by leukotriene-A4 hydrolase: LTA4H (102749592).
* Leukotriene A4 <=> 5(S)-HPETE. 5(S)-HPETE <=> Leukotriene A4 + H2O (R03058, EC 1.13.11.34). Catalysed by arachidonate 5-lipoxygenase: ALOX5 (102747716).
* 5(S)-HPETE <=> Arachidonate. Arachidonate + Oxygen <=> 5(S)-HPETE (R01595, EC 1.13.11.34). Catalysed by arachidonate 5-lipoxygenase: ALOX5.
* 5(S)-HPETE <=> 5(S)-HETE. 2 Glutathione + 5(S)-HPETE <=> Glutathione disulfide + 5(S)-HETE + H2O (R07034, EC 1.11.1.12). Catalysed by phospholipid-hydroperoxide glutathione peroxidase: GPX4.
* Leukotriene C4 <=> Leukotriene A4. Leukotriene A4 + Glutathione <=> Leukotriene C4 (R03059, EC 4.4.1.20). Catalysed by leukotriene-C4 synthase: LTC4S (102726515).
* 3-Mercaptolactate <=> Mercaptopyruvate. 3-Mercaptolactate + NAD+ <=> Mercaptopyruvate + NADH + H+ (R03104, EC 1.1.1.27). Catalysed by L-lactate dehydrogenase: 102732951, LDHB, 102734680, 102738032, 102738338, 102739429.
* N-Formyl-L-aspartate <=> L-Aspartate. N-Formyl-L-aspartate + H2O <=> Formate + L-Aspartate (R00526, EC 3.5.1.15). Catalysed by aspartoacylase: ASPA.
* 4-Trimethylammoniobutanal <=> 4-Trimethylammoniobutanoate. 4-Trimethylammoniobutanal + NAD+ + H2O <=> 4-Trimethylammoniobutanoate + NADH + H+ (R03283, EC 1.2.1.3, 1.2.1.47). Catalysed by aldehyde dehydrogenase (NAD+): ALDH1B1, ALDH16A1, 102740079, ALDH2, ALDH3A2; aldehyde dehydrogenase family 9 member A1: ALDH9A1; aldehyde dehydrogenase family 7 member A1: ALDH7A1.
* 4-Trimethylammoniobutanoate <=> Carnitine. 4-Trimethylammoniobutanoate + 2-Oxoglutarate + Oxygen <=> Carnitine + Succinate + CO2 (R02397, EC 1.14.11.1). Catalysed by gamma-butyrobetaine dioxygenase: BBOX1 (102749307).
* D-myo-Inositol 1,3-bisphosphate <=> Inositol 1-phosphate. D-myo-Inositol 1,3-bisphosphate + H2O <=> Inositol 1-phosphate + Orthophosphate (R03330, EC 3.1.3.64). Catalysed by myotubularin: MTM1.
* Protein lysine <=> Procollagen 5-hydroxy-L-lysine. Protein lysine + 2-Oxoglutarate + Oxygen <=> Procollagen 5-hydroxy-L-lysine + Succinate + CO2 (R03376, EC 1.14.11.4). Catalysed by procollagen-lysine,2-oxoglutarate 5-dioxygenase 1: PLOD1 (102745455); procollagen-lysine,2-oxoglutarate 5-dioxygenase 2: PLOD2 (102728788); lysyl hydroxylase/galactosyltransferase/glucosyltransferase: PLOD3 (102736053).
* Procollagen 5-hydroxy-L-lysine <=> 5-(D-Galactosyloxy)-L-lysine-procollagen. UDP-alpha-D-galactose + Procollagen 5-hydroxy-L-lysine <=> UDP + 5-(D-Galactosyloxy)-L-lysine-procollagen (R03380, EC 2.4.1.50). Catalysed by collagen beta-1,O-galactosyltransferase: COLGALT2 (102726255), COLGALT1 (102740631); lysyl hydroxylase/galactosyltransferase/glucosyltransferase: PLOD3.
* L-Hydroxylysine <=> 5-Phosphooxy-L-lysine. GTP + L-Hydroxylysine <=> GDP + 5-Phosphooxy-L-lysine (R03378, EC 2.7.1.81). Catalysed by hydroxylysine kinase: HYKK (102729399).
* 5-Phosphooxy-L-lysine <=> L-2-Aminoadipate 6-semialdehyde. 5-Phosphooxy-L-lysine + H2O <=> L-2-Aminoadipate 6-semialdehyde + Ammonia + Orthophosphate (R10270, EC 4.2.3.134). Catalysed by 5-phosphonooxy-L-lysine phospho-lyase: PHYKPL (102732075).
* 1-(1-Alkenyl)-sn-glycero-3-phosphoethanolamine <=> sn-Glycero-3-phosphoethanolamine. 1-(1-Alkenyl)-sn-glycero-3-phosphoethanolamine + H2O <=> Aldehyde + sn-Glycero-3-phosphoethanolamine (R03415, EC 3.3.2.2). Catalysed by alkenylglycerophosphocholine hydrolase: TMEM86B (102729502), TMEM86A (102736723).
* N6,N6,N6-Trimethyl-L-lysine <=> (3S)-3-Hydroxy-N6,N6,N6-trimethyl-L-lysine. N6,N6,N6-Trimethyl-L-lysine + 2-Oxoglutarate + Oxygen <=> (3S)-3-Hydroxy-N6,N6,N6-trimethyl-L-lysine + Succinate + CO2 (R03451, EC 1.14.11.8). Catalysed by trimethyllysine dioxygenase: TMLHE (102745154).

Name of this pathway: Metabolic pathways - Leptonychotes weddellii (Weddell seal)
KEGG pathway lww01100
